Synthesis and degradation of ketone bodies in Ralstonia pickettii 12J
Subsystem of KBase model GCF_000020205.1, a genome-scale metabolic model of Ralstonia pickettii 12J. It holds 3 reactions and 9 genes.
The model file names no subsystems; reactions are grouped by the subsystem or pathway that their identifiers have in BiGG, VMH, KEGG or MetaCyc, so a group may be only a fragment of its pathway.

1. (R)-3-Hydroxybutanoate:NAD+ oxidoreductase (rxn00992_c0), EC 1.1.1.30
   NAD + (R)-3-Hydroxybutanoate ⇌ NADH + H+ + Acetoacetate  (cytosol)
   Genes: RPIC_RS21145 and RPIC_RS09745 and RPIC_RS18515

2. succinyl-CoA:acetoacetate CoA-transferase (rxn00290_c0), EC 2.8.3.5
   Succinyl-CoA + Acetoacetate ⇌ Succinate + Acetoacetyl-CoA  (cytosol)
   Genes: (RPIC_RS19940 and RPIC_RS09750) or RPIC_RS09755

3. (S)-3-hydroxy-3-methylglutaryl-CoA acetoacetate-lyase (acetyl-CoA-forming) (rxn00991_c0), EC 4.1.3.4
   HMG-CoA ⇌ Acetyl-CoA + Acetoacetate  (cytosol)
   Genes: RPIC_RS10150 and RPIC_RS00545 and RPIC_RS06835